Organism: Mus musculus
Category: Metabolic

Steps
1. NADH + Dihydroxyacetone phosphate + Hydrogen Ion => NAD + Glycerol 3-phosphate; catalysed by Glycerol-3-phosphate dehydrogenase [NAD(+)], cytoplasmic (Gpd1)
2. Gondoyl-CoA + Glycerol 3-phosphate => Coenzyme A + LPA(20:1(11Z)/0:0); catalysed by Glycerol-3-phosphate acyltransferase 1, mitochondrial (Gpam)
3. Transport: LPA(20:1(11Z)/0:0) [Mitochondrial Outer Membrane] => LPA(20:1(11Z)/0:0) [Endoplasmic Reticulum Membrane]
4. Gondoyl-CoA + LPA(20:1(11Z)/0:0) => Coenzyme A + PA(20:1(11Z)/20:1(11Z)); catalysed by 1-acyl-sn-glycerol-3-phosphate acyltransferase beta (Agpat2)
5. Water + PA(20:1(11Z)/20:1(11Z)) => Phosphate + DG(20:1(11Z)/20:1(11Z)/0:0); catalysed by Phosphatidate phosphatase LPIN1 (Lpin1)
6. Osbondoyl-CoA + DG(20:1(11Z)/20:1(11Z)/0:0) => Coenzyme A + TG(20:1(11Z)/20:1(11Z)/22:5(4Z,7Z,10Z,13Z,16Z)); catalysed by Diacylglycerol O-acyltransferase 1 (Dgat1)

Linked pathways
Glycolysis via Dihydroxyacetone phosphate

Proteins
Diacylglycerol O-acyltransferase 1 (Dgat1, Q9Z2A7); Glycerol-3-phosphate acyltransferase 1, mitochondrial (Gpam, Q61586); Phosphatidate phosphatase LPIN1 (Lpin1, Q91ZP3); 1-acyl-sn-glycerol-3-phosphate acyltransferase beta (Agpat2, Q8K3K7); Glycerol-3-phosphate dehydrogenase [NAD(+)], cytoplasmic (Gpd1, P13707)

Metabolites
Coenzyme A; DG(20:1(11Z)/20:1(11Z)/0:0); Dihydroxyacetone phosphate; Glycerol 3-phosphate; Gondoyl-CoA; Hydrogen Ion; LPA(20:1(11Z)/0:0); NAD; NADH; Osbondoyl-CoA; PA(20:1(11Z)/20:1(11Z)); Phosphate; TG(20:1(11Z)/20:1(11Z)/22:5(4Z,7Z,10Z,13Z,16Z)); Water

Summary
A triglyceride (TG, triacylglycerol, TAG, or triacylglyceride) is an ester derived from glycerol and three fatty acids. Triglycerides are the main constituents of body fat in humans and other animals, as well as vegetable fat. They are also present in the blood to enable the bidirectional transference of adipose fat and blood glucose from the liver, and are a major component of human skin oils (Wikipedia). De novo biosynthesis of triglycerides is also known as the phosphatidic acid pathway, and it is mainly associated with the liver and adipose tissue. All membrane-localized enzymes are coloured dark green in the image. First, dihydroxyacetone phosphate (or glycerone phosphate) from glycolysis is used by the cytosolic enzyme glycerol-3-phosphate dehydrogenase [NAD(+)] to synthesize sn-glycerol 3-phosphate. Second, the mitochondrial outer membrane enzyme glycerol-3-phosphate acyltransferase esterifies an acyl-group to the sn-1 position of sn-glycerol 3-phosphate to form 1-acyl-sn-glycerol 3-phosphate (lysophosphatidic acid or LPA). The next three steps are localized to the endoplasmic reticulum membrane. The enzyme 1-acyl-sn-glycerol-3-phosphate acyltransferase converts LPA into phosphatidic acid (1,2-diacyl-sn-glycerol 3-phosphate) by esterifying an acyl-group to the sn-2 position of the glycerol backbone. Next, magnesium-dependent phosphatidate phosphatase catalyzes the conversion of phosphatidic acid into diacylglycerol. Last, the enzyme diacylglycerol O-acyltransferase synthesizes triacylglycerol from diacylglycerol and a fatty acyl-CoA.

Pathway: De Novo Triacylglycerol Biosynthesis TG(20:1(11Z)/20:1(11Z)/22:5(4Z,7Z,10Z,13Z,16Z)) (SMP0067599, PW068609)